One subsystem of SRR9220613.asm1 (Gibbons-Lab/2021_microbiome_course_data), a genome-scale metabolic model of an organism or community that the file does not name: 11 reactions and 6 genes.
The model file names no subsystems; reactions are grouped by the subsystem or pathway that their identifiers have in BiGG, VMH, KEGG or MetaCyc, so a group may be only a fragment of its pathway.

reaction | equation | compartment | EC | gene rule | PMID
TNT nitroreductase 4 Hydroxylamino 2 6 dinitrotoluene | H+ + 2 Nicotinamide adenine dinucleotide phosphate - reduced + 2 4 6 Trinitrotoluene => 4 Hydroxylamino 2 6 dinitrotoluene + H2O + 2 Nicotinamide adenine dinucleotide phosphate | cytosol | - | k141_16_47 or k141_36_349 or k141_39_62 | -
2 4 6 dinitrotoluene meisenheimer dihydrideTNT derived hydroxylamines condensation | 4 Hydroxylamino 2 6 dinitrotoluene + 2 4 6 trinitrotoluene Meisenheimer dihydride complex => N N bis 3 5 dinitrotolyl amine + H2O + Nitrite | cytosol | - | none (spontaneous) | -
N N bis 3 5 dinitrotolyl  amine extrusion pump | N N bis 3 5 dinitrotolyl amine [cytosol] + H+ [periplasm] => N N bis 3 5 dinitrotolyl amine [extracellular space] + H+ [cytosol] | several | - | k141_18_244 and k141_18_245 | -
TNT nitroreductase 4 Hydroxylamino 2 6 dinitrotoluene | H+ + 2 Nicotinamide adenine dinucleotide - reduced + 2 4 6 Trinitrotoluene => 4 Hydroxylamino 2 6 dinitrotoluene + H2O + 2 Nicotinamide adenine dinucleotide | cytosol | - | k141_16_303 or k141_36_349 | -
TNT nitroreductase 2 Hydroxylamino 4 6 dinitrotoluene | H+ + 2 Nicotinamide adenine dinucleotide phosphate - reduced + 2 4 6 Trinitrotoluene => 2 Hydroxylamino 4 6 dinitrotoluene + H2O + 2 Nicotinamide adenine dinucleotide phosphate | cytosol | - | k141_36_349 or k141_39_62 | -
2 4 6 dinitrotoluene meisenheimer dihydrideTNT derived hydroxylamines condensation | 2 Hydroxylamino 4 6 dinitrotoluene + 2 4 6 trinitrotoluene Meisenheimer dihydride complex => N 2 methyl 3 5 dinitrophenyl 4 methyl 3 5 dinitroaniline + H2O + Nitrite | cytosol | - | none (spontaneous) | -
N  2 methyl 3 5 dinitrophenyl  4 methyl 3 5 dinitroaniline extrusion pump | N 2 methyl 3 5 dinitrophenyl 4 methyl 3 5 dinitroaniline [cytosol] + H+ [periplasm] => N 2 methyl 3 5 dinitrophenyl 4 methyl 3 5 dinitroaniline [extracellular space] + H+ [cytosol] | several | - | k141_18_244 and k141_18_245 | -
TNT nitroreductase 2 Hydroxylamino 4 6 dinitrotoluene | H+ + 2 Nicotinamide adenine dinucleotide - reduced + 2 4 6 Trinitrotoluene => 2 Hydroxylamino 4 6 dinitrotoluene + H2O + 2 Nicotinamide adenine dinucleotide | cytosol | - | k141_36_349 | -
TNT nitroreductase Meisenheimer monohydride complex forming | H+ + Nicotinamide adenine dinucleotide phosphate - reduced + 2 2 4 6 Trinitrotoluene => Nicotinamide adenine dinucleotide phosphate + 2 2 4 6 Trinitrotoluene Meisenheimer monohydride complex | cytosol | - | k141_39_62 | -
TNT nitroreductase Meisenheimer dihydride complex forming | H+ + Nicotinamide adenine dinucleotide phosphate - reduced + 2 2 4 6 Trinitrotoluene Meisenheimer monohydride complex => Nicotinamide adenine dinucleotide phosphate + 2 2 4 6 trinitrotoluene Meisenheimer dihydride complex | cytosol | - | k141_39_62 | -
2 4 6 trinitrotoluene extrusion pump | H+ [periplasm] + 2 4 6 Trinitrotoluene [cytosol] => H+ [cytosol] + 2 4 6 Trinitrotoluene [extracellular space] | several | - | k141_18_244 and k141_18_245 | -

Genes: k141_18_244, k141_18_245, k141_16_47, k141_36_349, k141_39_62, k141_16_303

Subsystem: Xenobiotic tolerance